One subsystem of EMBL GEMs Bacteroides luti DSM 26991, a genome-scale metabolic model of Bacteroides luti DSM 26991: 90 reactions and 11 genes.
The model file names no subsystems; reactions are grouped by the subsystem or pathway that their identifiers have in BiGG, VMH, KEGG or MetaCyc, so a group may be only a fragment of its pathway.

1. Acyl-(acyl carrier protein):phosphate acyltransferase (C12:0)
   Dodecanoyl-ACP (n-C12:0ACP) + H+ + Phosphate -> Acyl carrier protein + Dodecanoly-phosphate (n-C12:0)  (cytosol)

2. Acyl-phosphate:glycerol-3-phosphate acyltransferase (C12:0)
   Dodecanoly-phosphate (n-C12:0) + Glycerol 3-phosphate -> 1-dodecanoyl-sn-glycerol 3-phosphate + H+ + Phosphate  (cytosol)
   Genes: WP_083547602.1

3. 1-tetradecanoyl-sn-glycerol 3-phosphate O-acyltransferase (n-C12:0), EC 2.3.1.51
   1-dodecanoyl-sn-glycerol 3-phosphate + Dodecanoyl-ACP (n-C12:0ACP) -> Acyl carrier protein + 1,2-didodecanoyl-sn-glycerol 3-phosphate  (cytosol)
   Genes: WP_073398987.1 or WP_073401883.1

4. CDP-diacylglycerol synthetase (n-C12:0), EC 2.7.7.41
   CTP + H+ + 1,2-didodecanoyl-sn-glycerol 3-phosphate -> CDP-1,2-didodecanoylglycerol + Diphosphate  (cytosol)
   Genes: WP_073399721.1 or WP_073401791.1

5. Phosphatidylserine syntase (n-C12:0), EC 2.7.8.8
   CDP-1,2-didodecanoylglycerol + L-Serine -> CMP + H+ + Phosphatidylserine (didodecanoyl, n-C12:0)  (cytosol)
   Genes: WP_073401567.1

6. Phosphatidylserine decarboxylase (n-C12:0), EC 4.1.1.65
   H+ + Phosphatidylserine (didodecanoyl, n-C12:0) -> CO2 + Phosphatidylethanolamine (didodecanoyl, n-C12:0)  (cytosol)
   Genes: WP_073401565.1

7. Acyl-(acyl carrier protein):phosphate acyltransferase (C14:0)
   H+ + Myristoyl-ACP (n-C14:0ACP) + Phosphate -> Acyl carrier protein + Tetradecanoyl-phosphate (n-C14:0)  (cytosol)

8. Acyl-phosphate:glycerol-3-phosphate acyltransferase (C14:0)
   Glycerol 3-phosphate + Tetradecanoyl-phosphate (n-C14:0) -> 1-tetradecanoyl-sn-glycerol 3-phosphate + H+ + Phosphate  (cytosol)
   Genes: WP_083547602.1

9. 1-tetradecanoyl-sn-glycerol 3-phosphate O-acyltransferase (n-C14:0), EC 2.3.1.51
   1-tetradecanoyl-sn-glycerol 3-phosphate + Myristoyl-ACP (n-C14:0ACP) -> Acyl carrier protein + 1,2-ditetradecanoyl-sn-glycerol 3-phosphate  (cytosol)
   Genes: WP_073398987.1 or WP_073401883.1

10. CDP-diacylglycerol synthetase (n-C14:0), EC 2.7.7.41
   CTP + H+ + 1,2-ditetradecanoyl-sn-glycerol 3-phosphate -> CDP-1,2-ditetradecanoylglycerol + Diphosphate  (cytosol)
   Genes: WP_073399721.1 or WP_073401791.1

11. Phosphatidylserine syntase (n-C14:0)
   CDP-1,2-ditetradecanoylglycerol + L-Serine -> CMP + H+ + Phosphatidylserine (ditetradecanoyl, n-C14:0)  (cytosol)
   Genes: WP_073401567.1

12. Phosphatidylserine decarboxylase (n-C14:0)
   H+ + Phosphatidylserine (ditetradecanoyl, n-C14:0) -> CO2 + Phosphatidylethanolamine (ditetradecanoyl, n-C14:0)  (cytosol)
   Genes: WP_073401565.1

13. Acyl-(acyl carrier protein):phosphate acyltransferase (C14:1)
   H+ + Phosphate + Cis-tetradec-7-enoyl-[acyl-carrier protein] (n-C14:1) -> Acyl carrier protein + Tetradecanoyl-phosphate (n-C14:1)  (cytosol)

14. Acyl-phosphate:glycerol-3-phosphate acyltransferase (C14:1)
   Glycerol 3-phosphate + Tetradecanoyl-phosphate (n-C14:1) -> 1-tetradec-7-enoyl-sn-glycerol 3-phosphate + H+ + Phosphate  (cytosol)
   Genes: WP_083547602.1

15. 1-tetradec-7-enoyl-sn-glycerol 3-phosphate O-acyltransferase (n-C14:1), EC 2.3.1.51
   1-tetradec-7-enoyl-sn-glycerol 3-phosphate + Cis-tetradec-7-enoyl-[acyl-carrier protein] (n-C14:1) -> Acyl carrier protein + 1,2-ditetradec-7-enoyl-sn-glycerol 3-phosphate  (cytosol)
   Genes: WP_073398987.1

16. CDP-diacylglycerol synthetase (n-C14:1), EC 2.7.7.41
   CTP + H+ + 1,2-ditetradec-7-enoyl-sn-glycerol 3-phosphate -> CDP-1,2-ditetradec-7-enoylglycerol + Diphosphate  (cytosol)
   Genes: WP_073401791.1

17. Phosphatidylserine syntase (n-C14:1)
   CDP-1,2-ditetradec-7-enoylglycerol + L-Serine -> CMP + H+ + Phosphatidylserine (ditetradec-7-enoyl, n-C14:1)  (cytosol)
   Genes: WP_073401567.1

18. Phosphatidylserine decarboxylase (n-C14:1)
   H+ + Phosphatidylserine (ditetradec-7-enoyl, n-C14:1) -> CO2 + Phosphatidylethanolamine (ditetradec-7-enoyl, n-C14:1)  (cytosol)
   Genes: WP_073401565.1

19. Acyl-(acyl carrier protein):phosphate acyltransferase (C16:0)
   H+ + Palmitoyl-ACP (n-C16:0ACP) + Phosphate -> Acyl carrier protein + Hexadecanoyl-phosphate (n-C16:0)  (cytosol)

20. Acyl-phosphate:glycerol-3-phosphate acyltransferase (C16:0)
   Glycerol 3-phosphate + Hexadecanoyl-phosphate (n-C16:0) -> 1-hexadecanoyl-sn-glycerol 3-phosphate + H+ + Phosphate  (cytosol)
   Genes: WP_083547602.1

21. 1-hexadecanoyl-sn-glycerol 3-phosphate O-acyltransferase (n-C16:0), EC 2.3.1.51
   1-hexadecanoyl-sn-glycerol 3-phosphate + Palmitoyl-ACP (n-C16:0ACP) -> Acyl carrier protein + 1,2-dihexadecanoyl-sn-glycerol 3-phosphate  (cytosol)
   Genes: WP_073398987.1 or WP_073399865.1 or WP_073401883.1

22. CDP-diacylglycerol synthetase (n-C16:0), EC 2.7.7.41
   CTP + H+ + 1,2-dihexadecanoyl-sn-glycerol 3-phosphate -> CDP-1,2-dihexadecanoylglycerol + Diphosphate  (cytosol)
   Genes: WP_073399721.1 or WP_073401791.1

23. Phosphatidylglycerol synthase (n-C16:0), EC 2.7.8.5
   CDP-1,2-dihexadecanoylglycerol + Glycerol 3-phosphate -> CMP + H+ + Phosphatidylglycerophosphate (dihexadecanoyl, n-C16:0)  (cytosol)

24. Phosphatidylserine syntase (n-C16:0), EC 2.7.8.8
   CDP-1,2-dihexadecanoylglycerol + L-Serine -> CMP + H+ + Phosphatidylserine (dihexadecanoyl, n-C16:0)  (cytosol)
   Genes: WP_073401567.1

25. Phosphatidylserine decarboxylase (n-C16:0), EC 4.1.1.65
   H+ + Phosphatidylserine (dihexadecanoyl, n-C16:0) -> CO2 + Phosphatidylethanolamine (dihexadecanoyl, n-C16:0)  (cytosol)
   Genes: WP_073401565.1

26. Acyl-(acyl carrier protein):phosphate acyltransferase (C16:1)
   H+ + Cis-hexadec-9-enoyl-[acyl-carrier protein] (n-C16:1) + Phosphate -> Acyl carrier protein + Hexadecanoyl-phosphate (n-C16:1)  (cytosol)

27. Acyl-phosphate:glycerol-3-phosphate acyltransferase (C16:1)
   Glycerol 3-phosphate + Hexadecanoyl-phosphate (n-C16:1) -> 1-hexadec-9-enoyl-sn-glycerol 3-phosphate + H+ + Phosphate  (cytosol)
   Genes: WP_083547602.1

28. 1-hexadec-7-enoyl-sn-glycerol 3-phosphate O-acyltransferase (n-C16:1), EC 2.3.1.51
   1-hexadec-9-enoyl-sn-glycerol 3-phosphate + Cis-hexadec-9-enoyl-[acyl-carrier protein] (n-C16:1) -> Acyl carrier protein + 1,2-dihexadec-9-enoyl-sn-glycerol 3-phosphate  (cytosol)
   Genes: WP_073398987.1 or WP_073401883.1

29. CDP-diacylglycerol synthetase (n-C16:1), EC 2.7.7.41
   CTP + H+ + 1,2-dihexadec-9-enoyl-sn-glycerol 3-phosphate -> CDP-1,2-dihexadec-9-enoylglycerol + Diphosphate  (cytosol)
   Genes: WP_073399721.1 or WP_073401791.1

30. Phosphatidylserine syntase (n-C16:1), EC 2.7.8.8
   CDP-1,2-dihexadec-9-enoylglycerol + L-Serine -> CMP + H+ + Phosphatidylserine (dihexadec-9-enoyl, n-C16:1)  (cytosol)
   Genes: WP_073401567.1

31. Phosphatidylserine decarboxylase (n-C16:1), EC 4.1.1.65
   H+ + Phosphatidylserine (dihexadec-9-enoyl, n-C16:1) -> CO2 + Phosphatidylethanolamine (dihexadec-9enoyl, n-C16:1)  (cytosol)
   Genes: WP_073401565.1

32. Acyl-(acyl carrier protein):phosphate acyltransferase (C18:0)
   H+ + Octadecanoyl-ACP (n-C18:0ACP) + Phosphate -> Acyl carrier protein + Octadecanoyl-phosphate (n-C18:0)  (cytosol)

33. Acyl-phosphate:glycerol-3-phosphate acyltransferase (C18:0)
   Glycerol 3-phosphate + Octadecanoyl-phosphate (n-C18:0) -> 1-octadecanoyl-sn-glycerol 3-phosphate + H+ + Phosphate  (cytosol)
   Genes: WP_083547602.1

34. 1-octadecanoyl-sn-glycerol 3-phosphate O-acyltransferase (n-C18:0), EC 2.3.1.51
   1-octadecanoyl-sn-glycerol 3-phosphate + Octadecanoyl-ACP (n-C18:0ACP) -> Acyl carrier protein + 1,2-dioctadecanoyl-sn-glycerol 3-phosphate  (cytosol)
   Genes: WP_073398987.1 or WP_073401883.1

35. CDP-diacylglycerol synthetase (n-C18:0), EC 2.7.7.41
   CTP + H+ + 1,2-dioctadecanoyl-sn-glycerol 3-phosphate -> CDP-1,2-dioctadecanoylglycerol + Diphosphate  (cytosol)
   Genes: WP_073399721.1 or WP_073401791.1

36. Phosphatidylserine syntase (n-C18:0), EC 2.7.8.8
   CDP-1,2-dioctadecanoylglycerol + L-Serine -> CMP + H+ + Phosphatidylserine (dioctadecanoyl, n-C18:0)  (cytosol)
   Genes: WP_073401567.1

37. Phosphatidylserine decarboxylase (n-C18:0), EC 4.1.1.65
   H+ + Phosphatidylserine (dioctadecanoyl, n-C18:0) -> CO2 + Phosphatidylethanolamine (dioctadecanoyl, n-C18:0)  (cytosol)
   Genes: WP_073401565.1

38. Acylphosphatase (C18:0)
   H2O + Octadecanoyl-phosphate (n-C18:0) -> 2 H+ + Octadecanoate (n-C18:0) + Phosphate  (cytosol)

39. 2-acyl-glycerophospho-ethanolamine acyltransferase (n-C18:0), EC 2.3.1.40
   2-Acyl-sn-glycero-3-phosphoethanolamine (n-C18:0) + ATP + Octadecanoate (n-C18:0) -> AMP + Phosphatidylethanolamine (dioctadecanoyl, n-C18:0) + Diphosphate  (cytosol)
   Genes: WP_073401846.1

40. 2-acyl-glycerophospho-glycerol acyltransferase (n-C18:0)
   2-Acyl-sn-glycero-3-phosphoglycerol (n-C18:0) + ATP + Octadecanoate (n-C18:0) -> AMP + Phosphatidylglycerol (dioctadecanoyl, n-C18:0) + Diphosphate  (cytosol)
   Genes: WP_073401846.1

41. Acyl-(acyl carrier protein):phosphate acyltransferase (C18:1)
   H+ + Cis-octadec-11-enoyl-[acyl-carrier protein] (n-C18:1) + Phosphate -> Acyl carrier protein + Octadecanoyl-phosphate (n-C18:1)  (cytosol)

42. Acyl-phosphate:glycerol-3-phosphate acyltransferase (C18:1)
   Glycerol 3-phosphate + Octadecanoyl-phosphate (n-C18:1) -> 1-octadec-11-enoyl-sn-glycerol 3-phosphate + H+ + Phosphate  (cytosol)
   Genes: WP_083547602.1

43. 1-octadec-7-enoyl-sn-glycerol 3-phosphate O-acyltransferase (n-C18:1), EC 2.3.1.51
   1-octadec-11-enoyl-sn-glycerol 3-phosphate + Cis-octadec-11-enoyl-[acyl-carrier protein] (n-C18:1) -> Acyl carrier protein + 1,2-dioctadec-11-enoyl-sn-glycerol 3-phosphate  (cytosol)
   Genes: WP_073398987.1 or WP_073401883.1

44. CDP-diacylglycerol synthetase (n-C18:1), EC 2.7.7.41
   CTP + H+ + 1,2-dioctadec-11-enoyl-sn-glycerol 3-phosphate -> CDP-1,2-dioctadec-11-enoylglycerol + Diphosphate  (cytosol)
   Genes: WP_073399721.1 or WP_073401791.1

45. Phosphatidylglycerol synthase (n-C18:1), EC 2.7.8.5
   CDP-1,2-dioctadec-11-enoylglycerol + Glycerol 3-phosphate -> CMP + H+ + Phosphatidylglycerophosphate (dioctadec-11-enoyl, n-C18:1)  (cytosol)

46. Phosphatidylserine syntase (n-C18:1), EC 2.7.8.8
   CDP-1,2-dioctadec-11-enoylglycerol + L-Serine -> CMP + H+ + Phosphatidylserine (dioctadec-11-enoyl, n-C18:1)  (cytosol)
   Genes: WP_073401567.1

47. Phosphatidylserine decarboxylase (n-C18:1), EC 4.1.1.65
   H+ + Phosphatidylserine (dioctadec-11-enoyl, n-C18:1) -> CO2 + Phosphatidylethanolamine (dioctadec-11-enoyl, n-C18:1)  (cytosol)
   Genes: WP_073401565.1

48. Aldose reductase (acetol)
   Acetol + H+ + NADH -> (R)-Propane-1,2-diol + NAD+  (cytosol)

49. Diacylglycerol kinase (n-C16:0), EC 2.7.1.107
   1,2-Diacyl-sn-glycerol (dihexadecanoyl, n-C16:0) + ATP -> ADP + H+ + 1,2-dihexadecanoyl-sn-glycerol 3-phosphate  (cytosol)

50. Lysophospholipase L2 (2-acylglycerophosphoethanolamine, n-C12:0)
   2-Acyl-sn-glycero-3-phosphoethanolamine (n-C12:0) + H2O -> Dodecanoate (n-C12:0) + Sn-Glycero-3-phosphoethanolamine + H+  (cytosol)

51. 2-acyl-glycerophospho-ethanolamine acyltransferase (n-C12:0)
   2-Acyl-sn-glycero-3-phosphoethanolamine (n-C12:0) + ATP + Dodecanoate (n-C12:0) -> AMP + Phosphatidylethanolamine (didodecanoyl, n-C12:0) + Diphosphate  (cytosol)
   Genes: WP_073401846.1

52. 2-acyl-glycerophospho-glycerol acyltransferase (n-C12:0)
   2-Acyl-sn-glycero-3-phosphoglycerol (n-C12:0) + ATP + Dodecanoate (n-C12:0) -> AMP + Phosphatidylglycerol (didodecanoyl, n-C12:0) + Diphosphate  (cytosol)
   Genes: WP_073401846.1

53. Glycerophosphodiester phosphodiesterase (Glycerophosphoethanolamine), EC 3.1.4.46
   Sn-Glycero-3-phosphoethanolamine + H2O -> Ethanolamine + Glycerol 3-phosphate + H+  (cytosol)
   Genes: WP_073401243.1

54. Glycerol-3-phosphate dehydrogenase (NAD), EC 1.1.1.94
   Glycerol 3-phosphate + NAD+ <-> Dihydroxyacetone phosphate + H+ + NADH  (cytosol)
   Genes: WP_073399536.1

55. Lysophospholipase L2 (2-acylglycerophosphoethanolamine, n-C14:0)
   2-Acyl-sn-glycero-3-phosphoethanolamine (n-C14:0) + H2O -> Sn-Glycero-3-phosphoethanolamine + H+ + Tetradecanoate (n-C14:0)  (cytosol)

56. 2-acyl-glycerophospho-ethanolamine acyltransferase (n-C14:0)
   2-Acyl-sn-glycero-3-phosphoethanolamine (n-C14:0) + ATP + Tetradecanoate (n-C14:0) -> AMP + Phosphatidylethanolamine (ditetradecanoyl, n-C14:0) + Diphosphate  (cytosol)
   Genes: WP_073401846.1

57. 2-acyl-glycerophospho-glycerol acyltransferase (n-C14:0)
   2-Acyl-sn-glycero-3-phosphoglycerol (n-C14:0) + ATP + Tetradecanoate (n-C14:0) -> AMP + Phosphatidylglycerol (ditetradecanoyl, n-C14:0) + Diphosphate  (cytosol)
   Genes: WP_073401846.1

58. Lysophospholipase L2 (2-acylglycerophosphoethanolamine, n-C14:1)
   2-Acyl-sn-glycero-3-phosphoethanolamine (n-C14:1) + H2O -> Sn-Glycero-3-phosphoethanolamine + H+ + Tetradecenoate (n-C14:1)  (cytosol)

59. 2-acyl-glycerophospho-ethanolamine acyltransferase (n-C14:1)
   2-Acyl-sn-glycero-3-phosphoethanolamine (n-C14:1) + ATP + Tetradecenoate (n-C14:1) -> AMP + Phosphatidylethanolamine (ditetradec-7-enoyl, n-C14:1) + Diphosphate  (cytosol)
   Genes: WP_073401846.1

60. 2-acyl-glycerophospho-glycerol acyltransferase (n-C14:1)
   2-Acyl-sn-glycero-3-phosphoglycerol (n-C14:1) + ATP + Tetradecenoate (n-C14:1) -> AMP + Phosphatidylglycerol (ditetradec-7-enoyl, n-C14:1) + Diphosphate  (cytosol)
   Genes: WP_073401846.1

61. Lysophospholipase L2 (2-acylglycerophosphoethanolamine, n-C16:1)
   2-Acyl-sn-glycero-3-phosphoethanolamine (n-C16:1) + H2O -> Sn-Glycero-3-phosphoethanolamine + H+ + Hexadecenoate (n-C16:1)  (cytosol)

62. 2-acyl-glycerophospho-ethanolamine acyltransferase (n-C16:1)
   2-Acyl-sn-glycero-3-phosphoethanolamine (n-C16:1) + ATP + Hexadecenoate (n-C16:1) -> AMP + Phosphatidylethanolamine (dihexadec-9enoyl, n-C16:1) + Diphosphate  (cytosol)
   Genes: WP_073401846.1

63. 2-acyl-glycerophospho-glycerol acyltransferase (n-C16:1)
   2-Acyl-sn-glycero-3-phosphoglycerol (n-C16:1) + ATP + Hexadecenoate (n-C16:1) -> AMP + Phosphatidylglycerol (dihexadec-9-enoyl, n-C16:1) + Diphosphate  (cytosol)
   Genes: WP_073401846.1

64. Lysophospholipase L2 (2-acylglycerophosphoethanolamine, n-C18:0), EC 3.1.1.5
   2-Acyl-sn-glycero-3-phosphoethanolamine (n-C18:0) + H2O -> Sn-Glycero-3-phosphoethanolamine + H+ + Octadecanoate (n-C18:0)  (cytosol)

65. Lysophospholipase L2 (2-acylglycerophosphoethanolamine, n-C18:1)
   2-Acyl-sn-glycero-3-phosphoethanolamine (n-C18:1) + H2O -> Sn-Glycero-3-phosphoethanolamine + H+ + Octadecenoate (n-C18:1)  (cytosol)

66. 2-acyl-glycerophospho-ethanolamine acyltransferase (n-C18:1)
   2-Acyl-sn-glycero-3-phosphoethanolamine (n-C18:1) + ATP + Octadecenoate (n-C18:1) -> AMP + Phosphatidylethanolamine (dioctadec-11-enoyl, n-C18:1) + Diphosphate  (cytosol)
   Genes: WP_073401846.1

67. 2-acyl-glycerophospho-glycerol acyltransferase (n-C18:1)
   2-Acyl-sn-glycero-3-phosphoglycerol (n-C18:1) + ATP + Octadecenoate (n-C18:1) -> AMP + Phosphatidylglycerol (dioctadec-11-enoyl, n-C18:1) + Diphosphate  (cytosol)
   Genes: WP_073401846.1

68. Lysophospholipase L2 (2-acylglycerophosphoglycerol, n-C16:0)
   2-Acyl-sn-glycero-3-phosphoglycerol (n-C16:0) + H2O -> Glycerophosphoglycerol + H+ + Hexadecanoate (n-C16:0)  (cytosol)

69. Glycerophosphodiester phosphodiesterase (Glycerophosphoglycerol), EC 3.1.4.46
   Glycerophosphoglycerol + H2O -> Glycerol + Glycerol 3-phosphate + H+  (cytosol)
   Genes: WP_073401243.1

70. 2-acyl-glycerophospho-ethanolamine acyltransferase (n-C16:0), EC 2.3.1.40
   2-Acyl-sn-glycero-3-phosphoethanolamine (n-C16:0) + ATP + Hexadecanoate (n-C16:0) -> AMP + Phosphatidylethanolamine (dihexadecanoyl, n-C16:0) + Diphosphate  (cytosol)
   Genes: WP_073401846.1

71. 2-acyl-glycerophospho-glycerol acyltransferase (n-C16:0)
   2-Acyl-sn-glycero-3-phosphoglycerol (n-C16:0) + ATP + Hexadecanoate (n-C16:0) -> AMP + Phosphatidylglycerol (dihexadecanoyl, n-C16:0) + Diphosphate  (cytosol)
   Genes: WP_073401846.1

72. Lysophospholipase L2 (2-acylglycerophosphoglycerol, n-C18:1)
   2-Acyl-sn-glycero-3-phosphoglycerol (n-C18:1) + H2O -> Glycerophosphoglycerol + H+ + Octadecenoate (n-C18:1)  (cytosol)

73. Phosphatidate phosphatase (periplasmic, n-C16:0), EC 3.1.3.4
   H2O + 1,2-dihexadecanoyl-sn-glycerol 3-phosphate -> 1,2-Diacyl-sn-glycerol (dihexadecanoyl, n-C16:0) + Phosphate  (periplasm)

74. Phosphatidylglycerol phosphate phosphatase (periplasm, n-C16:0), EC 3.1.3.27
   H2O + Phosphatidylglycerophosphate (dihexadecanoyl, n-C16:0) -> Phosphatidylglycerol (dihexadecanoyl, n-C16:0) + Phosphate  (periplasm)

75. Phospholipase A1 (phosphatidylglycerol, n-C16:0) (periplasm)
   H2O + Phosphatidylglycerol (dihexadecanoyl, n-C16:0) -> 2-Acyl-sn-glycero-3-phosphoglycerol (n-C16:0) + H+ + Hexadecanoate (n-C16:0)  (periplasm)

76. Phosphatidylglycerol phosphate phosphatase (periplasm, n-C18:1), EC 3.1.3.27
   H2O + Phosphatidylglycerophosphate (dioctadec-11-enoyl, n-C18:1) -> Phosphatidylglycerol (dioctadec-11-enoyl, n-C18:1) + Phosphate  (periplasm)

77. Phospholipase A1 (phosphatidylglycerol, n-C18:1) (periplasm)
   H2O + Phosphatidylglycerol (dioctadec-11-enoyl, n-C18:1) -> 2-Acyl-sn-glycero-3-phosphoglycerol (n-C18:1) + H+ + Octadecenoate (n-C18:1)  (periplasm)

78. Phospholipase A1 (phosphatidylethanolamine, n-C12:0) (periplasm)
   H2O + Phosphatidylethanolamine (didodecanoyl, n-C12:0) -> 2-Acyl-sn-glycero-3-phosphoethanolamine (n-C12:0) + Dodecanoate (n-C12:0) + H+  (periplasm)

79. Phospholipase A1 (phosphatidylethanolamine, n-C14:0) (periplasm)
   H2O + Phosphatidylethanolamine (ditetradecanoyl, n-C14:0) -> 2-Acyl-sn-glycero-3-phosphoethanolamine (n-C14:0) + H+ + Tetradecanoate (n-C14:0)  (periplasm)

80. Phospholipase A1 (phosphatidylethanolamine, n-C14:1) (periplasm)
   H2O + Phosphatidylethanolamine (ditetradec-7-enoyl, n-C14:1) -> 2-Acyl-sn-glycero-3-phosphoethanolamine (n-C14:1) + H+ + Tetradecenoate (n-C14:1)  (periplasm)

81. Phospholipase A1 (phosphatidylethanolamine, n-C16:1) (periplasm)
   H2O + Phosphatidylethanolamine (dihexadec-9enoyl, n-C16:1) -> 2-Acyl-sn-glycero-3-phosphoethanolamine (n-C16:1) + H+ + Hexadecenoate (n-C16:1)  (periplasm)

82. Phospholipase A1 (phosphatidylethanolamine, n-C18:0) (periplasm), EC 3.1.1.32
   H2O + Phosphatidylethanolamine (dioctadecanoyl, n-C18:0) -> 2-Acyl-sn-glycero-3-phosphoethanolamine (n-C18:0) + H+ + Octadecanoate (n-C18:0)  (periplasm)

83. Phospholipase A1 (phosphatidylethanolamine, n-C18:1) (periplasm)
   H2O + Phosphatidylethanolamine (dioctadec-11-enoyl, n-C18:1) -> 2-Acyl-sn-glycero-3-phosphoethanolamine (n-C18:1) + H+ + Octadecenoate (n-C18:1)  (periplasm)

84. Phospholipase A1 (phosphatidylglycerol, n-C12:0) (periplasm)
   H2O + Phosphatidylglycerol (didodecanoyl, n-C12:0) -> 2-Acyl-sn-glycero-3-phosphoglycerol (n-C12:0) + Dodecanoate (n-C12:0) + H+  (periplasm)

85. Phospholipase A1 (phosphatidylglycerol, n-C14:0) (periplasm)
   H2O + Phosphatidylglycerol (ditetradecanoyl, n-C14:0) -> 2-Acyl-sn-glycero-3-phosphoglycerol (n-C14:0) + H+ + Tetradecanoate (n-C14:0)  (periplasm)

86. Phospholipase A1 (phosphatidylglycerol, n-C14:1) (periplasm)
   H2O + Phosphatidylglycerol (ditetradec-7-enoyl, n-C14:1) -> 2-Acyl-sn-glycero-3-phosphoglycerol (n-C14:1) + H+ + Tetradecenoate (n-C14:1)  (periplasm)

87. Phospholipase A1 (phosphatidylglycerol, n-C16:1) (periplasm)
   H2O + Phosphatidylglycerol (dihexadec-9-enoyl, n-C16:1) -> 2-Acyl-sn-glycero-3-phosphoglycerol (n-C16:1) + H+ + Hexadecenoate (n-C16:1)  (periplasm)

88. Phospholipase A1 (phosphatidylglycerol, n-C18:0) (periplasm)
   H2O + Phosphatidylglycerol (dioctadecanoyl, n-C18:0) -> 2-Acyl-sn-glycero-3-phosphoglycerol (n-C18:0) + H+ + Octadecanoate (n-C18:0)  (periplasm)

89. Phospholipase A2 (phosphatidylethanolamine, n-C16:0) (periplasm)
   H2O + Phosphatidylethanolamine (dihexadecanoyl, n-C16:0) -> 1-Acyl-sn-glycero-3-phosphoethanolamine (n-C16:0) + H+ + Hexadecanoate (n-C16:0)  (periplasm)

90. Lysophospholipase L1 (2-acylglycerophosphoethanolamine, n-C16:0) (periplasm)
   1-Acyl-sn-glycero-3-phosphoethanolamine (n-C16:0) + H2O -> Sn-Glycero-3-phosphoethanolamine + H+ + Hexadecanoate (n-C16:0)  (periplasm)

Genes: WP_073401846.1, WP_073398987.1, WP_073401883.1, WP_073399865.1, WP_083547602.1, WP_073399721.1, WP_073401791.1, WP_073399536.1, WP_073401243.1, WP_073401565.1, WP_073401567.1

Subsystem: Glycerophospholipid metabolism